filtered-Reactions.tbl (DriesClose/Validation-PaRMMoSaHN), a genome-scale metabolic model of an organism or community that the file does not name: subsystems with one or two reactions (part 3 of 3)

lactose and galactose degradation I
- ATP + D-Tagatose 6-phosphate => H+ + ADP + D-Tagatose 1,6-biphosphate in the cytosol. ATP:D-tagatose-6-phosphate 1-phosphotransferase (EC 2.7.1.11), encoded by HFBJIN_05430 or HFBJIN_09520 or HFBJIN_24675.
- H2O + Lactose-6-phosphate => beta-D-Glucose + 6-Phospho-D-galactose in the cytosol. Lactose 6-phosphate 6-phosphogalactohydrolase (EC 3.2.1.85), encoded by HFBJIN_03925 or HFBJIN_20345 or HFBJIN_23005 or HFBJIN_23570 or HFBJIN_23695 or HFBJIN_24620.

galactitol degradation
- ATP + D-Tagatose 6-phosphate => H+ + ADP + D-Tagatose 1,6-biphosphate in the cytosol. ATP:D-tagatose-6-phosphate 1-phosphotransferase (EC 2.7.1.11), encoded by HFBJIN_05430 or HFBJIN_09520 or HFBJIN_24675.

fucose degradation
- ATP + L-Fuculose => H+ + ADP + L-Fuculose1-phosphate in the cytosol. ATP:L-fuculose 1-phosphotransferase (EC 2.7.1.51), encoded by HFBJIN_22690.

coenzyme A biosynthesis II (eukaryotic)
- H+ + (R)-4'-Phosphopantothenoyl-L-cysteine => CO2 + Phosphopantetheine in the cytosol. N-[(R)-4'-Phosphopantothenoyl]-L-cysteine carboxy-lyase (EC 4.1.1.36), encoded by HFBJIN_06445.

L-carnitine biosynthesis
- H2O + NAD + 4-Trimethylammoniobutanal <=> 2 H+ + NADH + gamma-butyrobetaine in the cytosol. 4-Trimethylammoniobutanal:NAD+ 1-oxidoreductase (EC 1.2.1.3, 1.1.1.70), encoded by HFBJIN_10130.

phytate degradation I
- H2O + Phytate => Phosphate + H+ + Inositol 1,2,3,5,6-pentakisphosphate in the cytosol. myo-inositol-hexakisphosphate 4-phosphohydrolase (EC 3.1.3.62, 3.1.3.26), encoded by HFBJIN_25230.
- H2O + Phytate => Phosphate + 6 H+ + (1R,2R,3S,4R,5S,6S)-6-hydroxycyclohexane-1,2,3,4,5-pentayl pentakis(phosphate) in the cytosol. myo-inositol-hexakisphosphate 4-phosphohydrolase (EC 3.1.3.62, 3.1.3.26), encoded by HFBJIN_25230.

thiamine salvage IV (yeast)
- ATP + Toxopyrimidine => H+ + ADP + 4-Amino-5-phosphomethyl-2-methylpyrimidine in the cytosol. ATP:4-amino-5-hydroxymethyl-2-methylpyrimidine 5-phosphotransferase (EC 2.7.1.49), encoded by HFBJIN_22870.
- H+ + ATP + 4-Amino-5-phosphomethyl-2-methylpyrimidine <=> ADP + 4-Amino-2-methyl-5-diphosphomethylpyrimidine in the cytosol. ATP:4-amino-2-methyl-5-phosphomethylpyrimidine phosphotransferase (EC 2.7.4.7), encoded by HFBJIN_22870.

hydroxymethylpyrimidine salvage
- ATP + Toxopyrimidine => H+ + ADP + 4-Amino-5-phosphomethyl-2-methylpyrimidine in the cytosol. ATP:4-amino-5-hydroxymethyl-2-methylpyrimidine 5-phosphotransferase (EC 2.7.1.49), encoded by HFBJIN_22870.
- H+ + ATP + 4-Amino-5-phosphomethyl-2-methylpyrimidine <=> ADP + 4-Amino-2-methyl-5-diphosphomethylpyrimidine in the cytosol. ATP:4-amino-2-methyl-5-phosphomethylpyrimidine phosphotransferase (EC 2.7.4.7), encoded by HFBJIN_22870.

tetrahydromethanopterin biosynthesis
- Dihydroneopterin => Glycolaldehyde + 6-hydroxymethyl dihydropterin in the cytosol. 2-amino-4-hydroxy-6-(D-erythro-1,2,3-trihydroxypropyl)-7,8-dihydropteridine glycolaldehyde-lyase (EC 4.1.2.25), no gene assigned.

6-hydroxymethyl-dihydropterin diphosphate biosynthesis II (Methanocaldococcus)
- Dihydroneopterin => Glycolaldehyde + 6-hydroxymethyl dihydropterin in the cytosol. 2-amino-4-hydroxy-6-(D-erythro-1,2,3-trihydroxypropyl)-7,8-dihydropteridine glycolaldehyde-lyase (EC 4.1.2.25), no gene assigned.

iso-bile acids biosynthesis I
- NAD + Lithocholate <=> H+ + NADH + 3-Oxo-5beta-cholanate in the cytosol. 3alpha-Hydroxy-5beta-cholanate:NAD+ oxidoreductase (EC 1.1.1.52), encoded by HFBJIN_05825 or HFBJIN_19930.
- NAD + Deoxycholate <=> H+ + NADH + (5beta,12alpha)-12-hydroxy-3-oxocholan-24-oate in the cytosol. 3alpha-hydroxycholanate dehydrogenase (NAD+) utilizing DCA, encoded by HFBJIN_05825 or HFBJIN_19930.

bile acids 3-O-epimerization
- NAD + Lithocholate <=> H+ + NADH + 3-Oxo-5beta-cholanate in the cytosol. 3alpha-Hydroxy-5beta-cholanate:NAD+ oxidoreductase (EC 1.1.1.52), encoded by HFBJIN_05825 or HFBJIN_19930.
- NAD + Deoxycholate <=> H+ + NADH + (5beta,12alpha)-12-hydroxy-3-oxocholan-24-oate in the cytosol. 3alpha-hydroxycholanate dehydrogenase (NAD+) utilizing DCA, encoded by HFBJIN_05825 or HFBJIN_19930.

adenosylcobalamin biosynthesis from adenosylcobinamide-GDP I
- Nicotinate ribonucleotide + Dimethylbenzimidazole <=> H+ + Niacin + alpha-Ribazole 5'-phosphate in the cytosol. Nicotinate-nucleotide:dimethylbenzimidazole phospho-D-ribosyltransferase (EC 2.4.2.21), encoded by HFBJIN_07065.
- Nicotinate ribonucleotide + 5-hydroxybenzimidazole => H+ + Niacin + N1-(5-Phospho-alpha-D-ribosyl)-5-hydroxybenzimidazole in the cytosol. Nicotinate-nucleotide 5-hydroxybenzimidazole phosphoribosyltransferase (EC 2.4.2.21), encoded by HFBJIN_07065.

adeninyl adenosylcobamide biosynthesis from adenosylcobinamide-GDP
- Nicotinate ribonucleotide + Dimethylbenzimidazole <=> H+ + Niacin + alpha-Ribazole 5'-phosphate in the cytosol. Nicotinate-nucleotide:dimethylbenzimidazole phospho-D-ribosyltransferase (EC 2.4.2.21), encoded by HFBJIN_07065.
- Nicotinate ribonucleotide + 5-hydroxybenzimidazole => H+ + Niacin + N1-(5-Phospho-alpha-D-ribosyl)-5-hydroxybenzimidazole in the cytosol. Nicotinate-nucleotide 5-hydroxybenzimidazole phosphoribosyltransferase (EC 2.4.2.21), encoded by HFBJIN_07065.

2-methyladeninyl adenosylcobamide biosynthesis from adenosylcobinamide-GDP
- Nicotinate ribonucleotide + Dimethylbenzimidazole <=> H+ + Niacin + alpha-Ribazole 5'-phosphate in the cytosol. Nicotinate-nucleotide:dimethylbenzimidazole phospho-D-ribosyltransferase (EC 2.4.2.21), encoded by HFBJIN_07065.
- Nicotinate ribonucleotide + 5-hydroxybenzimidazole => H+ + Niacin + N1-(5-Phospho-alpha-D-ribosyl)-5-hydroxybenzimidazole in the cytosol. Nicotinate-nucleotide 5-hydroxybenzimidazole phosphoribosyltransferase (EC 2.4.2.21), encoded by HFBJIN_07065.

5-methoxy-6-methylbenzimidazolyl adenosylcobamide biosynthesis from adenosylcobinamide-GDP
- Nicotinate ribonucleotide + Dimethylbenzimidazole <=> H+ + Niacin + alpha-Ribazole 5'-phosphate in the cytosol. Nicotinate-nucleotide:dimethylbenzimidazole phospho-D-ribosyltransferase (EC 2.4.2.21), encoded by HFBJIN_07065.
- Nicotinate ribonucleotide + 5-hydroxybenzimidazole => H+ + Niacin + N1-(5-Phospho-alpha-D-ribosyl)-5-hydroxybenzimidazole in the cytosol. Nicotinate-nucleotide 5-hydroxybenzimidazole phosphoribosyltransferase (EC 2.4.2.21), encoded by HFBJIN_07065.

5-methoxybenzimidazolyl adenosylcobamide biosynthesis from adenosylcobinamide-GDP
- Nicotinate ribonucleotide + Dimethylbenzimidazole <=> H+ + Niacin + alpha-Ribazole 5'-phosphate in the cytosol. Nicotinate-nucleotide:dimethylbenzimidazole phospho-D-ribosyltransferase (EC 2.4.2.21), encoded by HFBJIN_07065.
- Nicotinate ribonucleotide + 5-hydroxybenzimidazole => H+ + Niacin + N1-(5-Phospho-alpha-D-ribosyl)-5-hydroxybenzimidazole in the cytosol. Nicotinate-nucleotide 5-hydroxybenzimidazole phosphoribosyltransferase (EC 2.4.2.21), encoded by HFBJIN_07065.

5-methylbenzimidazolyl adenosylcobamide biosynthesis from adenosylcobinamide-GDP
- Nicotinate ribonucleotide + Dimethylbenzimidazole <=> H+ + Niacin + alpha-Ribazole 5'-phosphate in the cytosol. Nicotinate-nucleotide:dimethylbenzimidazole phospho-D-ribosyltransferase (EC 2.4.2.21), encoded by HFBJIN_07065.
- Nicotinate ribonucleotide + 5-hydroxybenzimidazole => H+ + Niacin + N1-(5-Phospho-alpha-D-ribosyl)-5-hydroxybenzimidazole in the cytosol. Nicotinate-nucleotide 5-hydroxybenzimidazole phosphoribosyltransferase (EC 2.4.2.21), encoded by HFBJIN_07065.

5-hydroxybenzimidazolyl adenosylcobamide biosynthesis from adenosylcobinamide-GDP
- Nicotinate ribonucleotide + Dimethylbenzimidazole <=> H+ + Niacin + alpha-Ribazole 5'-phosphate in the cytosol. Nicotinate-nucleotide:dimethylbenzimidazole phospho-D-ribosyltransferase (EC 2.4.2.21), encoded by HFBJIN_07065.
- Nicotinate ribonucleotide + 5-hydroxybenzimidazole => H+ + Niacin + N1-(5-Phospho-alpha-D-ribosyl)-5-hydroxybenzimidazole in the cytosol. Nicotinate-nucleotide 5-hydroxybenzimidazole phosphoribosyltransferase (EC 2.4.2.21), encoded by HFBJIN_07065.

benzimidazolyl adenosylcobamide biosynthesis from adenosylcobinamide-GDP
- Nicotinate ribonucleotide + Dimethylbenzimidazole <=> H+ + Niacin + alpha-Ribazole 5'-phosphate in the cytosol. Nicotinate-nucleotide:dimethylbenzimidazole phospho-D-ribosyltransferase (EC 2.4.2.21), encoded by HFBJIN_07065.
- Nicotinate ribonucleotide + 5-hydroxybenzimidazole => H+ + Niacin + N1-(5-Phospho-alpha-D-ribosyl)-5-hydroxybenzimidazole in the cytosol. Nicotinate-nucleotide 5-hydroxybenzimidazole phosphoribosyltransferase (EC 2.4.2.21), encoded by HFBJIN_07065.

L-arginine degradation II (AST pathway)
- 2-Oxoglutarate + N2-Succinyl-L-ornithine <=> L-Glutamate + N-Succinyl-L-glutamate 5-semialdehyde in the cytosol. N2-succinyl-L-ornithine:2-oxoglutarate 5-aminotransferase (EC 2.6.1.81), encoded by HFBJIN_10025 or HFBJIN_22345 or HFBJIN_22985 or HFBJIN_25260.

phytosterol biosynthesis (plants)
- S-Adenosyl-L-methionine + Zymosterol => H+ + S-Adenosyl-homocysteine + Fecosterol in the cytosol. S-Adenosyl-L-methionine:zymosterol C-methyltransferase (EC 2.1.1.41), encoded by HFBJIN_20955 or HFBJIN_25540.
- S-Adenosyl-L-methionine + Cycloartenol => H+ + S-Adenosyl-homocysteine + 24-Methylenecycloartanol in the cytosol. rxn07312 (EC 2.1.1.41), encoded by HFBJIN_20955 or HFBJIN_25540.

ergosterol biosynthesis I
- S-Adenosyl-L-methionine + Zymosterol => H+ + S-Adenosyl-homocysteine + Fecosterol in the cytosol. S-Adenosyl-L-methionine:zymosterol C-methyltransferase (EC 2.1.1.41), encoded by HFBJIN_20955 or HFBJIN_25540.
- S-Adenosyl-L-methionine + Cycloartenol => H+ + S-Adenosyl-homocysteine + 24-Methylenecycloartanol in the cytosol. rxn07312 (EC 2.1.1.41), encoded by HFBJIN_20955 or HFBJIN_25540.

24-epi-campesterol, fucosterol, and clionasterol biosynthesis (diatoms)
- S-Adenosyl-L-methionine + Zymosterol => H+ + S-Adenosyl-homocysteine + Fecosterol in the cytosol. S-Adenosyl-L-methionine:zymosterol C-methyltransferase (EC 2.1.1.41), encoded by HFBJIN_20955 or HFBJIN_25540.
- S-Adenosyl-L-methionine + Cycloartenol => H+ + S-Adenosyl-homocysteine + 24-Methylenecycloartanol in the cytosol. rxn07312 (EC 2.1.1.41), encoded by HFBJIN_20955 or HFBJIN_25540.

4-amino-2-methyl-5-diphosphomethylpyrimidine biosynthesis II
- H+ + ATP + 4-Amino-5-phosphomethyl-2-methylpyrimidine <=> ADP + 4-Amino-2-methyl-5-diphosphomethylpyrimidine in the cytosol. ATP:4-amino-2-methyl-5-phosphomethylpyrimidine phosphotransferase (EC 2.7.4.7), encoded by HFBJIN_22870.

D-fructuronate degradation
- D-Mannonate => H2O + 2-keto-3-deoxygluconate in the cytosol. D-mannonate hydro-lyase (EC 4.2.1.8), encoded by HFBJIN_20750 or HFBJIN_20755 or HFBJIN_23645 or HFBJIN_23650.

D-galactarate degradation I
- D-Mucic acid => H2O + 5-Dehydro-4-deoxy-D-glucarate in the cytosol. galactarate hydro-lyase (5-dehydro-4-deoxy-D-glucarate-forming) (EC 4.2.1.42), encoded by HFBJIN_09500.
- ATP + Glycerate => H+ + ADP + 2-Phospho-D-glycerate in the cytosol. ATP:(R)-glycerate 2-phosphotransferase (EC 2.7.1.31), encoded by HFBJIN_22815.

di-trans,poly-cis-undecaprenyl phosphate biosynthesis
- H2O + Bactoprenyl diphosphate => Phosphate + 2 H+ + Undecaprenylphosphate in the cytosol. Undecaprenyl-diphosphate phosphohydrolase (EC 3.6.1.27), encoded by HFBJIN_05425.

L-lyxose degradation
- L-ribulose-5-phosphate <=> D-Xylulose5-phosphate in the cytosol. L-ribulose-5-phosphate 4-epimerase (EC 5.1.3.4), encoded by HFBJIN_03010 or HFBJIN_22705.

L-ascorbate degradation I (bacterial, anaerobic)
- L-ribulose-5-phosphate <=> D-Xylulose5-phosphate in the cytosol. L-ribulose-5-phosphate 4-epimerase (EC 5.1.3.4), encoded by HFBJIN_03010 or HFBJIN_22705.

L-ascorbate degradation II (bacterial, aerobic)
- L-ribulose-5-phosphate <=> D-Xylulose5-phosphate in the cytosol. L-ribulose-5-phosphate 4-epimerase (EC 5.1.3.4), encoded by HFBJIN_03010 or HFBJIN_22705.

adenosylcobinamide-GDP biosynthesis from cobyrinate a,c-diamide
- ATP + (R)-1-Aminopropan-2-yl phosphate + Adenosylcobyric acid => Phosphate + H+ + ADP + Adenosyl cobinamide phosphate in the cytosol. adenosylcobyric acid:(R)-1-aminopropan-2-yl phosphate ligase (EC 6.3.1.10), encoded by HFBJIN_07095.
- ATP + 1-Aminopropan-2-ol + Adenosylcobyric acid => Phosphate + H+ + ADP + Adenosyl cobinamide in the cytosol. adenosylcobyric acid:(R)-1-aminopropan-2-ol ligase (ADP-forming) (EC 6.3.1.10), encoded by HFBJIN_07095.

adenosylcobinamideGDP salvage from cobinamide II
- ATP + (R)-1-Aminopropan-2-yl phosphate + Adenosylcobyric acid => Phosphate + H+ + ADP + Adenosyl cobinamide phosphate in the cytosol. adenosylcobyric acid:(R)-1-aminopropan-2-yl phosphate ligase (EC 6.3.1.10), encoded by HFBJIN_07095.
- ATP + 1-Aminopropan-2-ol + Adenosylcobyric acid => Phosphate + H+ + ADP + Adenosyl cobinamide in the cytosol. adenosylcobyric acid:(R)-1-aminopropan-2-ol ligase (ADP-forming) (EC 6.3.1.10), encoded by HFBJIN_07095.

aminopropanol phosphate biosynthesis I
- H+ + L-Threonine phosphate => CO2 + (R)-1-Aminopropan-2-yl phosphate in the cytosol. L-threonine-O-3-phosphate carboxy-lyase (EC 4.1.1.81), encoded by HFBJIN_07100.

pyridoxal 5'-phosphate biosynthesis II
- L-Glutamine + Glyceraldehyde3-phosphate + D-Ribulose5-phosphate => 3 H2O + Phosphate + H+ + L-Glutamate + Pyridoxal phosphate in the cytosol. Pyridoxal 5-phosphate synthase (EC 4.3.3.6), encoded by HFBJIN_26040 and HFBJIN_26045.

candicidin biosynthesis
- Acetyl-CoA + carboxybiotin => Malonyl-CoA + BIOT in the cytosol. Acetyl-CoA carbon-dioxide ligase (EC 2.1.3.15), encoded by HFBJIN_05850.
- Acetyl-CoA + Carboxybiotin-carboxyl-carrier protein => Malonyl-CoA + Holo-[carboxylase] in the cytosol. Acetyl-CoA:carbon-dioxide ligase (ADP-forming) (EC 2.1.3.15), encoded by HFBJIN_05850.

mycobactin biosynthesis
- Malonyl-CoA + ACP => CoA + Malonyl-acyl-carrierprotein- in the cytosol. Malonyl-CoA:[acyl-carrier-protein] S-malonyltransferase (EC 2.3.1.39), encoded by HFBJIN_05820.

fatty acid biosynthesis (plant mitochondria)
- Malonyl-CoA + ACP => CoA + Malonyl-acyl-carrierprotein- in the cytosol. Malonyl-CoA:[acyl-carrier-protein] S-malonyltransferase (EC 2.3.1.39), encoded by HFBJIN_05820.

mupirocin biosynthesis
- Malonyl-CoA + ACP => CoA + Malonyl-acyl-carrierprotein- in the cytosol. Malonyl-CoA:[acyl-carrier-protein] S-malonyltransferase (EC 2.3.1.39), encoded by HFBJIN_05820.

bryostatin biosynthesis
- Malonyl-CoA + ACP => CoA + Malonyl-acyl-carrierprotein- in the cytosol. Malonyl-CoA:[acyl-carrier-protein] S-malonyltransferase (EC 2.3.1.39), encoded by HFBJIN_05820.

pederin biosynthesis
- Malonyl-CoA + ACP => CoA + Malonyl-acyl-carrierprotein- in the cytosol. Malonyl-CoA:[acyl-carrier-protein] S-malonyltransferase (EC 2.3.1.39), encoded by HFBJIN_05820.

PWY-8438
- Malonyl-CoA + ACP => CoA + Malonyl-acyl-carrierprotein- in the cytosol. Malonyl-CoA:[acyl-carrier-protein] S-malonyltransferase (EC 2.3.1.39), encoded by HFBJIN_05820.

L-glutamate biosynthesis V
- 2 H+ + 2-Oxoglutarate + L-Glutamine + 2 Reducedferredoxin => 2 L-Glutamate + 2 Oxidizedferredoxin in the cytosol. L-Glutamate:ferredoxin oxidoreductase (transaminating) (EC 1.4.7.1), encoded by HFBJIN_21385.

ammonia assimilation cycle II
- 2 H+ + 2-Oxoglutarate + L-Glutamine + 2 Reducedferredoxin => 2 L-Glutamate + 2 Oxidizedferredoxin in the cytosol. L-Glutamate:ferredoxin oxidoreductase (transaminating) (EC 1.4.7.1), encoded by HFBJIN_21385.

hydrogen oxidation II (aerobic, NAD)
- NAD + H2 <=> H+ + NADH in the cytosol. Hydrogen:NAD+ oxidoreductase (EC 1.12.1.2), encoded by HFBJIN_20885.

hydrogen production II
- NAD + H2 <=> H+ + NADH in the cytosol. Hydrogen:NAD+ oxidoreductase (EC 1.12.1.2), encoded by HFBJIN_20885.

biotin biosynthesis from 8-amino-7-oxononanoate I
- 2 S-Adenosyl-L-methionine + 2 Reducedferredoxin + S + Dethiobiotin => 2 L-Methionine + BIOT + 2 Oxidizedferredoxin + 2 5'-Deoxyadenosine in the cytosol. Dethiobiotin:sulfur sulfurtransferase (EC 2.8.1.6), encoded by HFBJIN_09885.

biotin biosynthesis from 8-amino-7-oxononanoate II
- 2 S-Adenosyl-L-methionine + 2 Reducedferredoxin + S + Dethiobiotin => 2 L-Methionine + BIOT + 2 Oxidizedferredoxin + 2 5'-Deoxyadenosine in the cytosol. Dethiobiotin:sulfur sulfurtransferase (EC 2.8.1.6), encoded by HFBJIN_09885.

biotin biosynthesis from 8-amino-7-oxononanoate III
- 2 S-Adenosyl-L-methionine + 2 Reducedferredoxin + S + Dethiobiotin => 2 L-Methionine + BIOT + 2 Oxidizedferredoxin + 2 5'-Deoxyadenosine in the cytosol. Dethiobiotin:sulfur sulfurtransferase (EC 2.8.1.6), encoded by HFBJIN_09885.

PYR-ACCOA-FROX
- H+ + CO2 + Acetyl-CoA + 2 Reducedferredoxin <=> Pyruvate + CoA + 2 Oxidizedferredoxin in the cytosol. pyruvate ferredoxin oxidoreductase (EC 1.2.7.1), encoded by HFBJIN_07865 or HFBJIN_09570 or HFBJIN_22190.

L-selenocysteine biosynthesis I (bacteria)
- ATP + L-Serine + tRNA(Ser) <=> PPi + 2 H+ + AMP + L-Seryl-tRNA(Ser) in the cytosol. L-Serine:tRNA(Ser) ligase (AMP-forming) (EC 6.1.1.11), encoded by HFBJIN_07720.

L-selenocysteine biosynthesis II (archaea and eukaryotes)
- ATP + L-Serine + tRNA(Ser) <=> PPi + 2 H+ + AMP + L-Seryl-tRNA(Ser) in the cytosol. L-Serine:tRNA(Ser) ligase (AMP-forming) (EC 6.1.1.11), encoded by HFBJIN_07720.

queuosine biosynthesis
- Base Q + tRNA guanine <=> H+ + Guanine + tRNA queuine in the cytosol. tRNA-guanine:queuine tRNA-ribosyltransferase (EC 2.4.2.29), encoded by HFBJIN_08310.

queuosine biosynthesis III (queuosine salvage)
- Base Q + tRNA guanine <=> H+ + Guanine + tRNA queuine in the cytosol. tRNA-guanine:queuine tRNA-ribosyltransferase (EC 2.4.2.29), encoded by HFBJIN_08310.

phospholipid remodeling (phosphatidylcholine, yeast)
- 1,2-Diacyl-sn-glycerol + Phospholipid <=> Triglyceride + Lysophospholipid in the cytosol. Phospholipid:1,2-diacyl-sn-glycerol O-acyltransferase (EC 2.3.1.158), encoded by HFBJIN_06145.

diacylglycerol and triacylglycerol biosynthesis
- 1,2-Diacyl-sn-glycerol + Phospholipid <=> Triglyceride + Lysophospholipid in the cytosol. Phospholipid:1,2-diacyl-sn-glycerol O-acyltransferase (EC 2.3.1.158), encoded by HFBJIN_06145.

polymyxin resistance
- L-Glutamate + UDP-L-Ara4O <=> 2-Oxoglutarate + UDP-L-Ara4N in the cytosol. rxn07474 (EC 2.6.1.92, 2.6.1.87), encoded by HFBJIN_20995.

L-ascorbate biosynthesis I (L-galactose pathway)
- NAD + L-Galactose <=> H+ + NADH + L-Galactono-1,4-lactone in the cytosol. L-galactose:NAD+ 1-oxidoreductase (EC 1.1.1.316), encoded by HFBJIN_04235.

enterobacterial common antigen biosynthesis
- UDP-N-acetylglucosamine + Undecaprenylphosphate <=> UMP + Undecaprenyl diphospho N-acetyl-glucosamine in the cytosol. UDP-N-acetyl-D-glucosamine:undecaprenyl-phosphate N-acetyl-D-glucosamine phosphotransferase (EC 2.7.8.33), encoded by HFBJIN_07560.

H. pylori 26695 O-antigen biosynthesis
- UDP-N-acetylglucosamine + Undecaprenylphosphate <=> UMP + Undecaprenyl diphospho N-acetyl-glucosamine in the cytosol. UDP-N-acetyl-D-glucosamine:undecaprenyl-phosphate N-acetyl-D-glucosamine phosphotransferase (EC 2.7.8.33), encoded by HFBJIN_07560.

Escherichia coli serotype O:86 O antigen biosynthesis
- UDP-N-acetylglucosamine + Undecaprenylphosphate <=> UMP + Undecaprenyl diphospho N-acetyl-glucosamine in the cytosol. UDP-N-acetyl-D-glucosamine:undecaprenyl-phosphate N-acetyl-D-glucosamine phosphotransferase (EC 2.7.8.33), encoded by HFBJIN_07560.

Escherichia coli serotype O:104 O antigen biosynthesis
- UDP-N-acetylglucosamine + Undecaprenylphosphate <=> UMP + Undecaprenyl diphospho N-acetyl-glucosamine in the cytosol. UDP-N-acetyl-D-glucosamine:undecaprenyl-phosphate N-acetyl-D-glucosamine phosphotransferase (EC 2.7.8.33), encoded by HFBJIN_07560.

Escherichia coli serotype O:9a O antigen biosynthesis
- UDP-N-acetylglucosamine + Undecaprenylphosphate <=> UMP + Undecaprenyl diphospho N-acetyl-glucosamine in the cytosol. UDP-N-acetyl-D-glucosamine:undecaprenyl-phosphate N-acetyl-D-glucosamine phosphotransferase (EC 2.7.8.33), encoded by HFBJIN_07560.

Escherichia coli serotype O:77/Salmonella enterica serotype O:6,14 O antigen biosynthesis
- UDP-N-acetylglucosamine + Undecaprenylphosphate <=> UMP + Undecaprenyl diphospho N-acetyl-glucosamine in the cytosol. UDP-N-acetyl-D-glucosamine:undecaprenyl-phosphate N-acetyl-D-glucosamine phosphotransferase (EC 2.7.8.33), encoded by HFBJIN_07560.

Salmonella enterica serotype O:18 O antigen biosynthesis
- UDP-N-acetylglucosamine + Undecaprenylphosphate <=> UMP + Undecaprenyl diphospho N-acetyl-glucosamine in the cytosol. UDP-N-acetyl-D-glucosamine:undecaprenyl-phosphate N-acetyl-D-glucosamine phosphotransferase (EC 2.7.8.33), encoded by HFBJIN_07560.

Salmonella enterica serotype O:6,7 O antigen biosynthesis
- UDP-N-acetylglucosamine + Undecaprenylphosphate <=> UMP + Undecaprenyl diphospho N-acetyl-glucosamine in the cytosol. UDP-N-acetyl-D-glucosamine:undecaprenyl-phosphate N-acetyl-D-glucosamine phosphotransferase (EC 2.7.8.33), encoded by HFBJIN_07560.

Escherichia coli serotype O:15 O antigen biosynthesis
- UDP-N-acetylglucosamine + Undecaprenylphosphate <=> UMP + Undecaprenyl diphospho N-acetyl-glucosamine in the cytosol. UDP-N-acetyl-D-glucosamine:undecaprenyl-phosphate N-acetyl-D-glucosamine phosphotransferase (EC 2.7.8.33), encoded by HFBJIN_07560.

Escherichia coli serotype O:7 O antigen biosynthesis
- UDP-N-acetylglucosamine + Undecaprenylphosphate <=> UMP + Undecaprenyl diphospho N-acetyl-glucosamine in the cytosol. UDP-N-acetyl-D-glucosamine:undecaprenyl-phosphate N-acetyl-D-glucosamine phosphotransferase (EC 2.7.8.33), encoded by HFBJIN_07560.

Escherichia coli serotype O:8 O antigen biosynthesis
- UDP-N-acetylglucosamine + Undecaprenylphosphate <=> UMP + Undecaprenyl diphospho N-acetyl-glucosamine in the cytosol. UDP-N-acetyl-D-glucosamine:undecaprenyl-phosphate N-acetyl-D-glucosamine phosphotransferase (EC 2.7.8.33), encoded by HFBJIN_07560.

Escherichia coli serotype O:55/Salmonella enterica serotype O:50 O antigen biosynthesis
- UDP-N-acetylglucosamine + Undecaprenylphosphate <=> UMP + Undecaprenyl diphospho N-acetyl-glucosamine in the cytosol. UDP-N-acetyl-D-glucosamine:undecaprenyl-phosphate N-acetyl-D-glucosamine phosphotransferase (EC 2.7.8.33), encoded by HFBJIN_07560.

Escherichia coli serotype O:56 O antigen biosynthesis
- UDP-N-acetylglucosamine + Undecaprenylphosphate <=> UMP + Undecaprenyl diphospho N-acetyl-glucosamine in the cytosol. UDP-N-acetyl-D-glucosamine:undecaprenyl-phosphate N-acetyl-D-glucosamine phosphotransferase (EC 2.7.8.33), encoded by HFBJIN_07560.

Escherichia coli serotype O:107 O antigen biosynthesis
- UDP-N-acetylglucosamine + Undecaprenylphosphate <=> UMP + Undecaprenyl diphospho N-acetyl-glucosamine in the cytosol. UDP-N-acetyl-D-glucosamine:undecaprenyl-phosphate N-acetyl-D-glucosamine phosphotransferase (EC 2.7.8.33), encoded by HFBJIN_07560.

Escherichia coli serotype O:117 O antigen biosynthesis
- UDP-N-acetylglucosamine + Undecaprenylphosphate <=> UMP + Undecaprenyl diphospho N-acetyl-glucosamine in the cytosol. UDP-N-acetyl-D-glucosamine:undecaprenyl-phosphate N-acetyl-D-glucosamine phosphotransferase (EC 2.7.8.33), encoded by HFBJIN_07560.

Escherichia coli serotype O:111/Salmonella enterica serotype O:35 O antigen biosynthesis
- UDP-N-acetylglucosamine + Undecaprenylphosphate <=> UMP + Undecaprenyl diphospho N-acetyl-glucosamine in the cytosol. UDP-N-acetyl-D-glucosamine:undecaprenyl-phosphate N-acetyl-D-glucosamine phosphotransferase (EC 2.7.8.33), encoded by HFBJIN_07560.

Escherichia coli serotype O:128 O antigen biosynthesis
- UDP-N-acetylglucosamine + Undecaprenylphosphate <=> UMP + Undecaprenyl diphospho N-acetyl-glucosamine in the cytosol. UDP-N-acetyl-D-glucosamine:undecaprenyl-phosphate N-acetyl-D-glucosamine phosphotransferase (EC 2.7.8.33), encoded by HFBJIN_07560.

Escherichia coli serotype O:157/Salmonella enterica serotype O:30 O antigen biosynthesis
- UDP-N-acetylglucosamine + Undecaprenylphosphate <=> UMP + Undecaprenyl diphospho N-acetyl-glucosamine in the cytosol. UDP-N-acetyl-D-glucosamine:undecaprenyl-phosphate N-acetyl-D-glucosamine phosphotransferase (EC 2.7.8.33), encoded by HFBJIN_07560.

Escherichia coli serotype O:152 O antigen biosynthesis
- UDP-N-acetylglucosamine + Undecaprenylphosphate <=> UMP + Undecaprenyl diphospho N-acetyl-glucosamine in the cytosol. UDP-N-acetyl-D-glucosamine:undecaprenyl-phosphate N-acetyl-D-glucosamine phosphotransferase (EC 2.7.8.33), encoded by HFBJIN_07560.

Salmonella enterica serotype O:13 O antigen biosynthesis
- UDP-N-acetylglucosamine + Undecaprenylphosphate <=> UMP + Undecaprenyl diphospho N-acetyl-glucosamine in the cytosol. UDP-N-acetyl-D-glucosamine:undecaprenyl-phosphate N-acetyl-D-glucosamine phosphotransferase (EC 2.7.8.33), encoded by HFBJIN_07560.

Escherichia coli serotype O:127 O antigen biosynthesis
- UDP-N-acetylglucosamine + Undecaprenylphosphate <=> UMP + Undecaprenyl diphospho N-acetyl-glucosamine in the cytosol. UDP-N-acetyl-D-glucosamine:undecaprenyl-phosphate N-acetyl-D-glucosamine phosphotransferase (EC 2.7.8.33), encoded by HFBJIN_07560.

Shigella boydii serotype 6 O antigen biosynthesis
- UDP-N-acetylglucosamine + Undecaprenylphosphate <=> UMP + Undecaprenyl diphospho N-acetyl-glucosamine in the cytosol. UDP-N-acetyl-D-glucosamine:undecaprenyl-phosphate N-acetyl-D-glucosamine phosphotransferase (EC 2.7.8.33), encoded by HFBJIN_07560.

Escherichia coli serotype O:169 O antigen biosynthesis
- UDP-N-acetylglucosamine + Undecaprenylphosphate <=> UMP + Undecaprenyl diphospho N-acetyl-glucosamine in the cytosol. UDP-N-acetyl-D-glucosamine:undecaprenyl-phosphate N-acetyl-D-glucosamine phosphotransferase (EC 2.7.8.33), encoded by HFBJIN_07560.

Escherichia coli serotype O:183/Shigella boydii serotype O:10 O antigen biosynthesis
- UDP-N-acetylglucosamine + Undecaprenylphosphate <=> UMP + Undecaprenyl diphospho N-acetyl-glucosamine in the cytosol. UDP-N-acetyl-D-glucosamine:undecaprenyl-phosphate N-acetyl-D-glucosamine phosphotransferase (EC 2.7.8.33), encoded by HFBJIN_07560.

Escherichia coli serotype O:21/Salmonella enterica serotype O:38 O antigen biosynthesis
- UDP-N-acetylglucosamine + Undecaprenylphosphate <=> UMP + Undecaprenyl diphospho N-acetyl-glucosamine in the cytosol. UDP-N-acetyl-D-glucosamine:undecaprenyl-phosphate N-acetyl-D-glucosamine phosphotransferase (EC 2.7.8.33), encoded by HFBJIN_07560.

Salmonella enterica serotype O:39 O antigen biosynthesis
- UDP-N-acetylglucosamine + Undecaprenylphosphate <=> UMP + Undecaprenyl diphospho N-acetyl-glucosamine in the cytosol. UDP-N-acetyl-D-glucosamine:undecaprenyl-phosphate N-acetyl-D-glucosamine phosphotransferase (EC 2.7.8.33), encoded by HFBJIN_07560.

Escherichia coli serotype O:71/Salmonella enterica serotype O:28ac O antigen biosynthesis
- UDP-N-acetylglucosamine + Undecaprenylphosphate <=> UMP + Undecaprenyl diphospho N-acetyl-glucosamine in the cytosol. UDP-N-acetyl-D-glucosamine:undecaprenyl-phosphate N-acetyl-D-glucosamine phosphotransferase (EC 2.7.8.33), encoded by HFBJIN_07560.

Escherichia coli serotype O:51/Salmonella enterica serotype O:57 O antigen biosynthesis
- UDP-N-acetylglucosamine + Undecaprenylphosphate <=> UMP + Undecaprenyl diphospho N-acetyl-glucosamine in the cytosol. UDP-N-acetyl-D-glucosamine:undecaprenyl-phosphate N-acetyl-D-glucosamine phosphotransferase (EC 2.7.8.33), encoded by HFBJIN_07560.

Escherichia coli serotype O:177 O antigen biosynthesis
- UDP-N-acetylglucosamine + Undecaprenylphosphate <=> UMP + Undecaprenyl diphospho N-acetyl-glucosamine in the cytosol. UDP-N-acetyl-D-glucosamine:undecaprenyl-phosphate N-acetyl-D-glucosamine phosphotransferase (EC 2.7.8.33), encoded by HFBJIN_07560.

Escherichia coli serotype O:9 O antigen biosynthesis
- UDP-N-acetylglucosamine + Undecaprenylphosphate <=> UMP + Undecaprenyl diphospho N-acetyl-glucosamine in the cytosol. UDP-N-acetyl-D-glucosamine:undecaprenyl-phosphate N-acetyl-D-glucosamine phosphotransferase (EC 2.7.8.33), encoded by HFBJIN_07560.

Escherichia coli serotype O:2 O antigen biosynthesis
- UDP-N-acetylglucosamine + Undecaprenylphosphate <=> UMP + Undecaprenyl diphospho N-acetyl-glucosamine in the cytosol. UDP-N-acetyl-D-glucosamine:undecaprenyl-phosphate N-acetyl-D-glucosamine phosphotransferase (EC 2.7.8.33), encoded by HFBJIN_07560.

Escherichia coli serotype O:50 O antigen biosynthesis
- UDP-N-acetylglucosamine + Undecaprenylphosphate <=> UMP + Undecaprenyl diphospho N-acetyl-glucosamine in the cytosol. UDP-N-acetyl-D-glucosamine:undecaprenyl-phosphate N-acetyl-D-glucosamine phosphotransferase (EC 2.7.8.33), encoded by HFBJIN_07560.

Escherichia coli serotype O:149/Shigella boydii serotype O1 O antigen biosynthesis
- UDP-N-acetylglucosamine + Undecaprenylphosphate <=> UMP + Undecaprenyl diphospho N-acetyl-glucosamine in the cytosol. UDP-N-acetyl-D-glucosamine:undecaprenyl-phosphate N-acetyl-D-glucosamine phosphotransferase (EC 2.7.8.33), encoded by HFBJIN_07560.

Escherichia coli serotype O:52 O antigen biosynthesis
- UDP-N-acetylglucosamine + Undecaprenylphosphate <=> UMP + Undecaprenyl diphospho N-acetyl-glucosamine in the cytosol. UDP-N-acetyl-D-glucosamine:undecaprenyl-phosphate N-acetyl-D-glucosamine phosphotransferase (EC 2.7.8.33), encoded by HFBJIN_07560.

Escherichia coli serotype O:49 O antigen biosynthesis
- UDP-N-acetylglucosamine + Undecaprenylphosphate <=> UMP + Undecaprenyl diphospho N-acetyl-glucosamine in the cytosol. UDP-N-acetyl-D-glucosamine:undecaprenyl-phosphate N-acetyl-D-glucosamine phosphotransferase (EC 2.7.8.33), encoded by HFBJIN_07560.

glycogen biosynthesis II (from UDP-D-Glucose)
- branching glycogen => Glycogen in the cytosol. 1,4-alpha-glucan branching enzyme (glycogen -> bglycogen) (EC 2.4.1.18), encoded by HFBJIN_25110.
- Amylose <=> Glycogen in the cytosol. 1,4-alpha-glucan branching enzyme (EC 2.4.1.18), encoded by HFBJIN_25110.

D-glucarate degradation I
- ATP + Glycerate => H+ + ADP + 2-Phospho-D-glycerate in the cytosol. ATP:(R)-glycerate 2-phosphotransferase (EC 2.7.1.31), encoded by HFBJIN_22815.

2-O-alpha-mannosyl-D-glycerate degradation
- ATP + Glycerate => H+ + ADP + 2-Phospho-D-glycerate in the cytosol. ATP:(R)-glycerate 2-phosphotransferase (EC 2.7.1.31), encoded by HFBJIN_22815.

pyruvate to cytochrome bo oxidase electron transfer
- H2O + Pyruvate + Ubiquinone-8 => CO2 + Acetate + Ubiquinol-8 in the cytosol. pyruvic (cytochrome b1) dehydrogenase (EC 1.2.5.1, 1.2.2.2), encoded by HFBJIN_01280 or HFBJIN_13655 or HFBJIN_14845.

pyruvate to cytochrome bd oxidase electron transfer
- H2O + Pyruvate + Ubiquinone-8 => CO2 + Acetate + Ubiquinol-8 in the cytosol. pyruvic (cytochrome b1) dehydrogenase (EC 1.2.5.1, 1.2.2.2), encoded by HFBJIN_01280 or HFBJIN_13655 or HFBJIN_14845.

acetoin degradation
- NAD + CoA + ACTN => H+ + NADH + Acetyl-CoA + Acetaldehyde in the cytosol. acetyl-CoA:acetoin O-acetyltransferase (EC 2.3.1.190), no gene assigned.

L-malate degradation I
- H+ + L-Malate => CO2 + L-Lactate in the cytosol. malolactic enzyme (EC 4.1.1.101), encoded by HFBJIN_20495 or HFBJIN_26290.

phosphopantothenate biosynthesis III (archaebacteria)
- ATP + beta-Alanine + (2R)-2-hydroxy-3,3-dimethyl-4-(phosphonatooxy)butanoate => PPi + 2 H+ + AMP + 4-phosphopantothenate in the cytosol. (R)-4-phosphopantoate:beta-alanine ligase (AMP-forming) (EC 6.3.2.36), encoded by HFBJIN_13615.

hydrogen production I
- 3 H+ + NADH + 2 Reducedferredoxin => NAD + 2 Oxidizedferredoxin + 2 H2 in the cytosol. electron bifurcating hydrogenase (NAD, ferredoxin) (EC 1.12.1.4), encoded by (HFBJIN_09170 or HFBJIN_19425 or HFBJIN_20455 or HFBJIN_20880) and HFBJIN_20885.

iso-bile acids biosynthesis II
- NADP + Lithocholate <=> H+ + NADPH + 3-Oxo-5beta-cholanate in the cytosol. lithocholate dehydrogenase (EC 1.1.1.392), encoded by HFBJIN_05825 or HFBJIN_19930.
- NADP + Deoxycholate <=> H+ + NADPH + (5beta,12alpha)-12-hydroxy-3-oxocholan-24-oate in the cytosol. 3alpha-hydroxycholanate dehydrogenase (NADP+) utilizing DCA (EC 1.1.1.392), encoded by HFBJIN_05825 or HFBJIN_19930.

acetate formation from acetyl-CoA (succinate)
- Acetyl-CoA + Succinate <=> Acetate + Succinyl-CoA in the cytosol. RXN-8807 (EC 2.8.3.18), encoded by HFBJIN_10940.

molybdopterin biosynthesis
- L-Cysteine + a [ThiI sulfur-carrier protein]-L-cysteine => L-Alanine + a ThiI persulfide in the cytosol. RXN-9787 (EC 2.8.1.7), encoded by HFBJIN_06210 or HFBJIN_07315 or HFBJIN_09560.
- 2 Reducedferredoxin + a ThiI persulfide + Adenylated-ThiS-Proteins => AMP + 2 Oxidizedferredoxin + a [ThiI sulfur-carrier protein]-L-cysteine + C-terminal Gly-NH-CH(2)-C(O)SH residue in the cytosol. RXN-9788 (EC 2.8.1.7), encoded by HFBJIN_06210 or HFBJIN_07315 or HFBJIN_09560.

L-alanine biosynthesis III
- L-Cysteine + a [ThiI sulfur-carrier protein]-L-cysteine => L-Alanine + a ThiI persulfide in the cytosol. RXN-9787 (EC 2.8.1.7), encoded by HFBJIN_06210 or HFBJIN_07315 or HFBJIN_09560.
- 2 Reducedferredoxin + a ThiI persulfide + Adenylated-ThiS-Proteins => AMP + 2 Oxidizedferredoxin + a [ThiI sulfur-carrier protein]-L-cysteine + C-terminal Gly-NH-CH(2)-C(O)SH residue in the cytosol. RXN-9788 (EC 2.8.1.7), encoded by HFBJIN_06210 or HFBJIN_07315 or HFBJIN_09560.

[2Fe-2S] iron-sulfur cluster biosynthesis
- L-Cysteine + a [ThiI sulfur-carrier protein]-L-cysteine => L-Alanine + a ThiI persulfide in the cytosol. RXN-9787 (EC 2.8.1.7), encoded by HFBJIN_06210 or HFBJIN_07315 or HFBJIN_09560.
- 2 Reducedferredoxin + a ThiI persulfide + Adenylated-ThiS-Proteins => AMP + 2 Oxidizedferredoxin + a [ThiI sulfur-carrier protein]-L-cysteine + C-terminal Gly-NH-CH(2)-C(O)SH residue in the cytosol. RXN-9788 (EC 2.8.1.7), encoded by HFBJIN_06210 or HFBJIN_07315 or HFBJIN_09560.

tRNA-uridine 2-thiolation and selenation (bacteria)
- L-Cysteine + a [ThiI sulfur-carrier protein]-L-cysteine => L-Alanine + a ThiI persulfide in the cytosol. RXN-9787 (EC 2.8.1.7), encoded by HFBJIN_06210 or HFBJIN_07315 or HFBJIN_09560.
- 2 Reducedferredoxin + a ThiI persulfide + Adenylated-ThiS-Proteins => AMP + 2 Oxidizedferredoxin + a [ThiI sulfur-carrier protein]-L-cysteine + C-terminal Gly-NH-CH(2)-C(O)SH residue in the cytosol. RXN-9788 (EC 2.8.1.7), encoded by HFBJIN_06210 or HFBJIN_07315 or HFBJIN_09560.

bis(guanylyl molybdopterin) cofactor sulfurylation
- L-Cysteine + a [ThiI sulfur-carrier protein]-L-cysteine => L-Alanine + a ThiI persulfide in the cytosol. RXN-9787 (EC 2.8.1.7), encoded by HFBJIN_06210 or HFBJIN_07315 or HFBJIN_09560.
- 2 Reducedferredoxin + a ThiI persulfide + Adenylated-ThiS-Proteins => AMP + 2 Oxidizedferredoxin + a [ThiI sulfur-carrier protein]-L-cysteine + C-terminal Gly-NH-CH(2)-C(O)SH residue in the cytosol. RXN-9788 (EC 2.8.1.7), encoded by HFBJIN_06210 or HFBJIN_07315 or HFBJIN_09560.

cytidylyl molybdenum cofactor sulfurylation
- L-Cysteine + a [ThiI sulfur-carrier protein]-L-cysteine => L-Alanine + a ThiI persulfide in the cytosol. RXN-9787 (EC 2.8.1.7), encoded by HFBJIN_06210 or HFBJIN_07315 or HFBJIN_09560.
- 2 Reducedferredoxin + a ThiI persulfide + Adenylated-ThiS-Proteins => AMP + 2 Oxidizedferredoxin + a [ThiI sulfur-carrier protein]-L-cysteine + C-terminal Gly-NH-CH(2)-C(O)SH residue in the cytosol. RXN-9788 (EC 2.8.1.7), encoded by HFBJIN_06210 or HFBJIN_07315 or HFBJIN_09560.

5,6-dimethylbenzimidazole biosynthesis II (anaerobic)
- NADH + S-Adenosyl-L-methionine + AIR => Phosphate + H+ + NH3 + NAD + Formate + L-Methionine + 5'-Deoxyadenosine + 5-hydroxybenzimidazole in the cytosol. 5-hydroxybenzimidazole synthase (EC 4.1.99.23), encoded by HFBJIN_22865.

PWY-8095
- NADH + S-Adenosyl-L-methionine + AIR => Phosphate + H+ + NH3 + NAD + Formate + L-Methionine + 5'-Deoxyadenosine + 5-hydroxybenzimidazole in the cytosol. 5-hydroxybenzimidazole synthase (EC 4.1.99.23), encoded by HFBJIN_22865.

PWY-8096
- NADH + S-Adenosyl-L-methionine + AIR => Phosphate + H+ + NH3 + NAD + Formate + L-Methionine + 5'-Deoxyadenosine + 5-hydroxybenzimidazole in the cytosol. 5-hydroxybenzimidazole synthase (EC 4.1.99.23), encoded by HFBJIN_22865.

PWY-8097
- NADH + S-Adenosyl-L-methionine + AIR => Phosphate + H+ + NH3 + NAD + Formate + L-Methionine + 5'-Deoxyadenosine + 5-hydroxybenzimidazole in the cytosol. 5-hydroxybenzimidazole synthase (EC 4.1.99.23), encoded by HFBJIN_22865.

NADP-RED-FD-NADH
- H+ + NADH + 2 NADP + 2 Reducedferredoxin => NAD + 2 NADPH + 2 Oxidizedferredoxin in the cytosol. Coupled NADP reduction via ferredoxin and NADH (Nfn) (EC 1.6.1.4), encoded by HFBJIN_03575 or HFBJIN_07935 or HFBJIN_11370.

NA-TRANSLOCATING-RNF
- H+ [cytosol] + NAD [cytosol] + 2 Na+ [cytosol] + 2 Reducedferredoxin [cytosol] => NADH [cytosol] + 2 Na+ [extracellular space] + 2 Oxidizedferredoxin [cytosol]. Na(+)-translocating ferredoxin:NAD(+) oxidoreductase complex, encoded by HFBJIN_12770 and HFBJIN_12775 and HFBJIN_12790 and HFBJIN_19340.

LDH-ETF-PWY
- 2 NAD + L-Lactate + 2 Reducedferredoxin => Pyruvate + 2 NADH + 2 Oxidizedferredoxin in the cytosol. LDH-Etf complex (electron bifurcating) (EC 1.3.1.110), encoded by HFBJIN_01670 and (HFBJIN_01675 or HFBJIN_14925).
- 2 NAD + D-Lactate + 2 Reducedferredoxin => Pyruvate + 2 NADH + 2 Oxidizedferredoxin in the cytosol. LDH-Etf complex (electron bifurcating) (EC 1.3.1.110), encoded by HFBJIN_01670 and (HFBJIN_01675 or HFBJIN_14925).

(1,4)-beta-D-xylan degradation
- 9 H2O + Xylan-b-1-4-e0 => 10 Xylose in the extracellular space. Extracellular xylooligosaccharide degradation (EC 3.2.1.37), encoded by HFBJIN_25465.

trehalose biosynthesis V
- H2O + Glycogen => Maltose + Amylotriose in the extracellular space. debranching enzyme, glycogen α-1,6-glucanohydrolase (EC 3.2.1.68), encoded by HFBJIN_12865.